A KEGG organism pathway
Organism: Leclercia sp. W6 (Prokaryotes > Bacteria > Enterobacteria > Leclercia)
The steps and any description are KEGG's general ones. This genome's genes are matched to them by orthology.

Reactions
- Daidzin => Daidzein. Daidzin + H2O <=> Daidzein + beta-D-Glucose (R13051, EC 3.2.1.21). Catalysed by beta-glucosidase: DVA43_02295.
- Genistin => Genistein. Genistin + H2O <=> Genistein + beta-D-Glucose (R13052, EC 3.2.1.21). Catalysed by beta-glucosidase: DVA43_02295.
- Isoquercitrin => Quercetin. Isoquercitrin + H2O <=> Quercetin + beta-D-Glucose (R13065, EC 3.2.1.21). Catalysed by beta-glucosidase: DVA43_02295.
- Naringenin 7-O-beta-D-glucoside => Naringenin. Naringenin 7-O-beta-D-glucoside + H2O <=> Naringenin + beta-D-Glucose (R13081, EC 3.2.1.21). Catalysed by beta-glucosidase: DVA43_02295.

This pathway is Degradation of flavonoids - Leclercia sp. W6.
KEGG pathway ley00946
Class: Metabolism > Biosynthesis of other secondary metabolites
